Metabolic pathways - Flavobacterium commune (part 4 of 6)
KEGG pathway fcm01100
Organism: Flavobacterium commune (Prokaryotes > Bacteria > Bacteroidota > Flavobacterium)
Genes are placed on KEGG's reference pathway by orthology. The organism may not use every step.

## Pantothenate biosynthesis, valine/L-aspartate => pantothenate (module M00119, partly present)
(1) L-Valine <=> 3-Methyl-2-oxobutanoic acid. Reaction R01214 (BIW12_01420, BIW12_01630), as in step 5 of module M00019.
(2) 3-Methyl-2-oxobutanoic acid <=> 2-Dehydropantoate. 5,10-Methylenetetrahydrofolate + 3-Methyl-2-oxobutanoic acid + H2O <=> Tetrahydrofolate + 2-Dehydropantoate (R01226, EC 2.1.2.11). Catalysed by 3-methyl-2-oxobutanoate hydroxymethyltransferase: BIW12_13160.
(3) 2-Dehydropantoate <=> (R)-Pantoate. Reaction R02472. No gene is listed for this step.
(4) New starting compound: L-Aspartate <=> beta-Alanine. L-Aspartate <=> beta-Alanine + CO2 (R00489, EC 4.1.1.11). Catalysed by aspartate 1-decarboxylase: BIW12_05475.
(5) (R)-Pantoate + beta-Alanine <=> Pantothenate. ATP + (R)-Pantoate + beta-Alanine <=> AMP + Diphosphate + Pantothenate (R02473, EC 6.3.2.1). Catalysed by pantoate--beta-alanine ligase: BIW12_05480.

## Denitrification, nitrate => nitrogen (module M00529, partly present)
(1) Nitrate <=> Nitrite. Nitrite + Acceptor + H2O <=> Nitrate + Reduced acceptor (R00798, EC 1.7.99.-). Catalysed by assimilatory nitrate reductase catalytic subunit: BIW12_10835.
(2) Nitrite <=> Nitric oxide. Nitric oxide + H2O + Ferricytochrome c <=> Nitrite + Ferrocytochrome c + H+ (R00783, EC 1.7.2.1). Catalysed by nitrite reductase (NO-forming): BIW12_10795. Alternatively: Nitric oxide + H2O + Oxidized azurin <=> Nitrite + Reduced azurin + H+ (R00785, EC 1.7.2.1). Catalysed by nitrite reductase (NO-forming): BIW12_10795.
(3) Nitric oxide <=> Nitrous oxide. 2 Nitric oxide + 2 Ferrocytochrome c + 2 H+ <=> Nitrous oxide + 2 Ferricytochrome c + H2O (R00294, EC 1.7.2.5). Catalysed by nitric oxide reductase subunit C: BIW12_10760; nitric oxide reductase subunit B: BIW12_10765.
(4) Nitrous oxide <=> Nitrogen. Reaction R02804. No gene is listed for this step.

## UDP-MurNAc biosynthesis, Fru-6P => UDP-MurNAc (module M00995, partly present)
(1) D-Fructose 6-phosphate <=> D-Glucosamine 6-phosphate. L-Glutamine + D-Fructose 6-phosphate <=> L-Glutamate + D-Glucosamine 6-phosphate (R00768, EC 2.6.1.16). Catalysed by glutamine---fructose-6-phosphate transaminase (isomerizing): BIW12_05495.
(2) D-Glucosamine 6-phosphate <=> alpha-D-Glucosamine 1-phosphate. Reaction R02060. No gene is listed for this step.
(3) alpha-D-Glucosamine 1-phosphate <=> N-Acetyl-alpha-D-glucosamine 1-phosphate. Reaction R05332. No gene is listed for this step.
(4) N-Acetyl-alpha-D-glucosamine 1-phosphate <=> UDP-N-acetyl-alpha-D-glucosamine. Reaction R00416. No gene is listed for this step.
(5) UDP-N-acetyl-alpha-D-glucosamine <=> UDP-N-acetyl-3-(1-carboxyvinyl)-D-glucosamine. Phosphoenolpyruvate + UDP-N-acetyl-alpha-D-glucosamine <=> UDP-N-acetyl-3-(1-carboxyvinyl)-D-glucosamine + Orthophosphate (R00660, EC 2.5.1.7). Catalysed by UDP-N-acetylglucosamine 1-carboxyvinyltransferase: BIW12_01665.
(6) UDP-N-acetyl-3-(1-carboxyvinyl)-D-glucosamine <=> UDP-N-acetylmuramate. UDP-N-acetylmuramate + NAD+ <=> UDP-N-acetyl-3-(1-carboxyvinyl)-D-glucosamine + NADH + H+ (R03191, EC 1.3.1.98). Catalysed by UDP-N-acetylmuramate dehydrogenase: BIW12_11760. Alternatively: UDP-N-acetylmuramate + NADP+ <=> UDP-N-acetyl-3-(1-carboxyvinyl)-D-glucosamine + NADPH + H+ (R03192, EC 1.3.1.98). Catalysed by UDP-N-acetylmuramate dehydrogenase: BIW12_11760.

## Phenylalanine biosynthesis, chorismate => phenylpyruvate => phenylalanine (module M00024, partly present)
(1) Chorismate <=> Prephenate (R01715, EC 5.4.99.5). Catalysed by chorismate mutase: BIW12_04080.
(2) Prephenate <=> Phenylpyruvate. Prephenate <=> Phenylpyruvate + H2O + CO2 (R01373, EC 4.2.1.51). Catalysed by prephenate dehydratase: BIW12_04095.
(3) Phenylpyruvate <=> L-Phenylalanine. L-Phenylalanine + 2-Oxoglutarate <=> Phenylpyruvate + L-Glutamate (R00694, EC 2.6.1.1, 2.6.1.9). Catalysed by aspartate aminotransferase: BIW12_02920, BIW12_09455; histidinol-phosphate aminotransferase: BIW12_14570.

## Tyrosine biosynthesis, chorismate => HPP => tyrosine (module M00025, partly present)
(1) Chorismate <=> Prephenate. Reaction R01715 (BIW12_04080), as in step 1 of module M00024.
(2) Prephenate <=> 3-(4-Hydroxyphenyl)pyruvate. Prephenate + NAD+ <=> 3-(4-Hydroxyphenyl)pyruvate + CO2 + NADH + H+ (R01728, EC 1.3.1.12). Catalysed by prephenate dehydrogenase: BIW12_04085.
(3) 3-(4-Hydroxyphenyl)pyruvate <=> L-Tyrosine. L-Tyrosine + 2-Oxoglutarate <=> 3-(4-Hydroxyphenyl)pyruvate + L-Glutamate (R00734, EC 2.6.1.1, 2.6.1.9). Catalysed by aspartate aminotransferase: BIW12_02920, BIW12_09455; histidinol-phosphate aminotransferase: BIW12_14570.

## Methionine degradation (module M00035, partly present)
(1) L-Methionine <=> S-Adenosyl-L-methionine. Orthophosphate + Diphosphate + S-Adenosyl-L-methionine <=> ATP + L-Methionine + H2O (R00177, EC 2.5.1.6). Catalysed by S-adenosylmethionine synthetase: BIW12_04210.
(2) S-Adenosyl-L-methionine <=> S-Adenosyl-L-homocysteine. Reaction R04858. No gene is listed for this step.
(3) S-Adenosyl-L-homocysteine <=> L-Homocysteine. S-Adenosyl-L-homocysteine + H2O <=> Adenosine + L-Homocysteine (R00192, EC 3.13.2.1). Catalysed by adenosylhomocysteinase: BIW12_08245.
(4) L-Serine + L-Homocysteine <=> L-Cystathionine. L-Serine + L-Homocysteine <=> L-Cystathionine + H2O (R01290, EC 4.2.1.22). Catalysed by cystathionine beta-synthase: BIW12_12620.

## Polyamine biosynthesis, arginine => agmatine => putrescine => spermidine (module M00133, partly present)
(1) L-Arginine <=> Agmatine. L-Arginine <=> Agmatine + CO2 (R00566, EC 4.1.1.19). Catalysed by arginine decarboxylase: BIW12_14255.
(2) Agmatine <=> Putrescine. Reaction R01157. No gene is listed for this step.
(3) New starting compound: S-Adenosyl-L-methionine <=> S-Adenosylmethioninamine. S-Adenosyl-L-methionine + H+ <=> S-Adenosylmethioninamine + CO2 (R00178, EC 4.1.1.50). Catalysed by S-adenosylmethionine decarboxylase: BIW12_04835.
(4) S-Adenosylmethioninamine + Putrescine <=> Spermidine. S-Adenosylmethioninamine + Putrescine <=> 5'-Methylthioadenosine + Spermidine (R01920, EC 2.5.1.16). Catalysed by spermidine synthase: BIW12_04820, BIW12_14200.

## C1-unit interconversion, prokaryotes (module M00140, partly present)
(1) Tetrahydrofolate <=> 5,10-Methylenetetrahydrofolate. 5,10-Methylenetetrahydrofolate + Glycine + H2O <=> Tetrahydrofolate + L-Serine (R00945, EC 2.1.2.1). Catalysed by glycine hydroxymethyltransferase: glyA (BIW12_14975).
(2) 5,10-Methylenetetrahydrofolate <=> 5,10-Methenyltetrahydrofolate. 5,10-Methylenetetrahydrofolate + NADP+ <=> 5,10-Methenyltetrahydrofolate + NADPH (R01220, EC 1.5.1.5). Catalysed by methylenetetrahydrofolate dehydrogenase (NADP+) / methenyltetrahydrofolate cyclohydrolase: BIW12_11580.
(3) 5,10-Methenyltetrahydrofolate <=> 10-Formyltetrahydrofolate. 5,10-Methenyltetrahydrofolate + H2O <=> 10-Formyltetrahydrofolate + H+ (R01655, EC 3.5.4.9). Catalysed by methylenetetrahydrofolate dehydrogenase (NADP+) / methenyltetrahydrofolate cyclohydrolase: BIW12_11580.
(4) 10-Formyltetrahydrofolate <=> Tetrahydrofolate. Reaction R00943. No gene is listed for this step.

## C4-dicarboxylic acid cycle, phosphoenolpyruvate carboxykinase type (module M00170, partly present)
(1) Phosphoenolpyruvate <=> Oxaloacetate. Orthophosphate + Oxaloacetate <=> H2O + Phosphoenolpyruvate + CO2 (R00345, EC 4.1.1.31). Catalysed by phosphoenolpyruvate carboxylase: BIW12_14225.
(2) Oxaloacetate <=> L-Aspartate. L-Aspartate + 2-Oxoglutarate <=> Oxaloacetate + L-Glutamate (R00355, EC 2.6.1.1). Catalysed by aspartate aminotransferase: BIW12_02920, BIW12_09455.
(3) L-Aspartate <=> Oxaloacetate. Reaction R00355 (BIW12_02920, BIW12_09455), as in step 2 of module M00170.
(4) Oxaloacetate <=> Phosphoenolpyruvate. Reaction R00341 (BIW12_08705), as in step 1 of module M00003.

## Assimilatory nitrate reduction, nitrate => ammonia (module M00531, partly present)
(1) Nitrate <=> Nitrite. Nitrite + H2O + 2 Oxidized ferredoxin <=> Nitrate + 2 Reduced ferredoxin (R00791, EC 1.7.7.2). Catalysed by ferredoxin-nitrate reductase: BIW12_00325. Alternatively: Reaction R00798 (BIW12_10835), as in step 1 of module M00529.
(2) Nitrite <=> Ammonia. Ammonia + 3 NAD+ + 2 H2O <=> Nitrite + 3 NADH + 3 H+ (R00787, EC 1.7.1.15). Catalysed by nitrite reductase (NADH) large subunit: BIW12_00900; nitrite reductase (NADH) small subunit: BIW12_00905.

## Thiamine salvage pathway, HMP/HET => TMP (module M00899, partly present)
(1) 5-(2-Hydroxyethyl)-4-methylthiazole <=> 4-Methyl-5-(2-phosphooxyethyl)thiazole. Reaction R04448. No gene is listed for this step.
(2) New starting compound: 4-Amino-5-hydroxymethyl-2-methylpyrimidine <=> 4-Amino-2-methyl-5-(phosphooxymethyl)pyrimidine. ATP + 4-Amino-5-hydroxymethyl-2-methylpyrimidine <=> ADP + 4-Amino-2-methyl-5-(phosphooxymethyl)pyrimidine (R03471, EC 2.7.1.49). Catalysed by hydroxymethylpyrimidine/phosphomethylpyrimidine kinase: BIW12_08350.
(3) 4-Amino-2-methyl-5-(phosphooxymethyl)pyrimidine <=> 4-Amino-5-hydroxymethyl-2-methylpyrimidine diphosphate. Reaction R04509 (BIW12_08350), as in step 7 of module M00127.
(4) 4-Amino-5-hydroxymethyl-2-methylpyrimidine diphosphate + 4-Methyl-5-(2-phosphooxyethyl)thiazole <=> Thiamin monophosphate. 4-Amino-5-hydroxymethyl-2-methylpyrimidine diphosphate + 4-Methyl-5-(2-phosphooxyethyl)thiazole <=> Diphosphate + Thiamin monophosphate (R03223, EC 2.5.1.3). Catalysed by thiamine-phosphate pyrophosphorylase: BIW12_08345, BIW12_08355.

## Propanoyl-CoA metabolism, propanoyl-CoA => succinyl-CoA (module M00741, partly present)
(1) Propanoyl-CoA <=> (S)-Methylmalonyl-CoA. Reaction R01859. No gene is listed for this step.
(2) (S)-Methylmalonyl-CoA <=> (R)-Methylmalonyl-CoA. (R)-Methylmalonyl-CoA <=> (S)-Methylmalonyl-CoA (R02765, EC 5.1.99.1). Catalysed by methylmalonyl-CoA/ethylmalonyl-CoA epimerase: BIW12_07595.
(3) (R)-Methylmalonyl-CoA <=> Succinyl-CoA (R00833, EC 5.4.99.2). Catalysed by methylmalonyl-CoA mutase: BIW12_11085, BIW12_11095.

## Guanine ribonucleotide degradation, GMP => Urate (module M00959, partly present)
(1) GMP <=> Guanosine. GMP + H2O <=> Guanosine + Orthophosphate (R01227, EC 3.1.3.5). Catalysed by 5'-nucleotidase: BIW12_08685; 5'/3'-nucleotidase: BIW12_04300.
(2) Guanosine <=> Guanine. Guanosine + Orthophosphate <=> Guanine + alpha-D-Ribose 1-phosphate (R02147, EC 2.4.2.1). Catalysed by purine-nucleoside phosphorylase: BIW12_11715.
(3) Guanine <=> Xanthine. Reaction R01676. No gene is listed for this step.
(4) Xanthine <=> Urate. Reaction R02103 or R02107. No gene is listed for this step.

## Lutein biosynthesis, plants, lycopene => lutein (module M01040, partly present)
(1) Lycopene <=> delta-Carotene. Reaction R06963. No gene is listed for this step.
(2) delta-Carotene <=> alpha-Carotene (R06962, EC 5.5.1.19). Catalysed by lycopene beta-cyclase: BIW12_05700.
(3) alpha-Carotene <=> Zeinoxanthin. alpha-Carotene + 2 Reduced ferredoxin + H+ + Oxygen <=> Zeinoxanthin + 2 Oxidized ferredoxin + H2O (R07530, EC 1.14.15.24). Catalysed by beta-carotene 3-hydroxylase: BIW12_02275.
(4) Zeinoxanthin <=> Lutein. Reaction R07531. No gene is listed for this step.

## Further reactions
(S)-3-Hydroxyhexadecanoyl-CoA <=> 3-Oxopalmitoyl-CoA. (S)-3-Hydroxyhexadecanoyl-CoA + NAD+ <=> 3-Oxopalmitoyl-CoA + NADH + H+ (R04737, EC 1.1.1.35). Catalysed by 3-hydroxyacyl-CoA dehydrogenase: BIW12_01350.
3-Oxopalmitoyl-CoA <=> Tetradecanoyl-CoA + Acetyl-CoA. Tetradecanoyl-CoA + Acetyl-CoA <=> CoA + 3-Oxopalmitoyl-CoA (R03991, EC 2.3.1.16). Catalysed by acetyl-CoA acyltransferase: BIW12_01355.
(S)-3-Hydroxytetradecanoyl-CoA <=> 3-Oxotetradecanoyl-CoA. (S)-3-Hydroxytetradecanoyl-CoA + NAD+ <=> 3-Oxotetradecanoyl-CoA + NADH (R04739, EC 1.1.1.35). Catalysed by 3-hydroxyacyl-CoA dehydrogenase: BIW12_01350.
3-Oxotetradecanoyl-CoA <=> Lauroyl-CoA + Acetyl-CoA. Lauroyl-CoA + Acetyl-CoA <=> CoA + 3-Oxotetradecanoyl-CoA (R03858, EC 2.3.1.16). Catalysed by acetyl-CoA acyltransferase: BIW12_01355.
(S)-3-Hydroxydodecanoyl-CoA <=> 3-Oxododecanoyl-CoA. (S)-3-Hydroxydodecanoyl-CoA + NAD+ <=> 3-Oxododecanoyl-CoA + NADH + H+ (R04741, EC 1.1.1.35). Catalysed by 3-hydroxyacyl-CoA dehydrogenase: BIW12_01350.
3-Oxododecanoyl-CoA <=> Decanoyl-CoA + Acetyl-CoA. Decanoyl-CoA + Acetyl-CoA <=> CoA + 3-Oxododecanoyl-CoA (R04742, EC 2.3.1.16). Catalysed by acetyl-CoA acyltransferase: BIW12_01355.
(S)-Hydroxydecanoyl-CoA <=> 3-Oxodecanoyl-CoA. (S)-Hydroxydecanoyl-CoA + NAD+ <=> 3-Oxodecanoyl-CoA + NADH + H+ (R04743, EC 1.1.1.35). Catalysed by 3-hydroxyacyl-CoA dehydrogenase: BIW12_01350.
3-Oxodecanoyl-CoA <=> Octanoyl-CoA + Acetyl-CoA. Octanoyl-CoA + Acetyl-CoA <=> CoA + 3-Oxodecanoyl-CoA (R03778, EC 2.3.1.16). Catalysed by acetyl-CoA acyltransferase: BIW12_01355.
(S)-3-Hydroxyoctanoyl-CoA <=> 3-Oxooctanoyl-CoA. (S)-3-Hydroxyoctanoyl-CoA + NAD+ <=> 3-Oxooctanoyl-CoA + NADH + H+ (R04745, EC 1.1.1.35). Catalysed by 3-hydroxyacyl-CoA dehydrogenase: BIW12_01350.
3-Oxooctanoyl-CoA <=> Hexanoyl-CoA + Acetyl-CoA. Hexanoyl-CoA + Acetyl-CoA <=> CoA + 3-Oxooctanoyl-CoA (R04747, EC 2.3.1.16). Catalysed by acetyl-CoA acyltransferase: BIW12_01355.
(S)-Hydroxyhexanoyl-CoA <=> 3-Oxohexanoyl-CoA. (S)-Hydroxyhexanoyl-CoA + NAD+ <=> 3-Oxohexanoyl-CoA + NADH + H+ (R04748, EC 1.1.1.35). Catalysed by 3-hydroxyacyl-CoA dehydrogenase: BIW12_01350.
3-Oxohexanoyl-CoA <=> Butanoyl-CoA + Acetyl-CoA. Acetyl-CoA + Butanoyl-CoA <=> CoA + 3-Oxohexanoyl-CoA (R01177, EC 2.3.1.16, 2.3.1.9). Catalysed by acetyl-CoA C-acetyltransferase: BIW12_15655; acetyl-CoA acyltransferase: BIW12_01355.
Crotonoyl-CoA <=> (S)-3-Hydroxybutanoyl-CoA. (S)-3-Hydroxybutanoyl-CoA <=> Crotonoyl-CoA + H2O (R03026, EC 4.2.1.150). Catalysed by short-chain-enoyl-CoA hydratase: BIW12_06840.
(S)-3-Hydroxybutanoyl-CoA <=> Acetoacetyl-CoA. (S)-3-Hydroxybutanoyl-CoA + NAD+ <=> Acetoacetyl-CoA + NADH + H+ (R01975, EC 1.1.1.35). Catalysed by 3-hydroxyacyl-CoA dehydrogenase: BIW12_01350.
3-Oxo-OPC8-CoA <=> OPC6-CoA. OPC6-CoA + Acetyl-CoA <=> CoA + 3-Oxo-OPC8-CoA (R07891, EC 2.3.1.16). Catalysed by acetyl-CoA acyltransferase: BIW12_01355.
3-Oxo-OPC6-CoA <=> OPC4-CoA. OPC4-CoA + Acetyl-CoA <=> CoA + 3-Oxo-OPC6-CoA (R07895, EC 2.3.1.16). Catalysed by acetyl-CoA acyltransferase: BIW12_01355.
3-Oxo-OPC4-CoA <=> (+)-7-Isojasmonic acid CoA. (+)-7-Isojasmonic acid CoA + Acetyl-CoA <=> CoA + 3-Oxo-OPC4-CoA (R07899, EC 2.3.1.16). Catalysed by acetyl-CoA acyltransferase: BIW12_01355.
Dolichyl phosphate <=> Dolichyl beta-D-glucosyl phosphate. UDP-glucose + Dolichyl phosphate <=> UDP + Dolichyl beta-D-glucosyl phosphate (R01005, EC 2.4.1.117). Catalysed by dolichyl-phosphate beta-glucosyltransferase: BIW12_13155.
(2S)-Ethylmalonyl-CoA <=> (2R)-Ethylmalonyl-CoA (R09979, EC 5.1.99.1). Catalysed by methylmalonyl-CoA/ethylmalonyl-CoA epimerase: BIW12_07595.
2-Oxoglutarate <=> L-Glutamate. L-Glutamate + NADP+ + H2O <=> 2-Oxoglutarate + Ammonia + NADPH + H+ (R00248, EC 1.4.1.13, 1.4.1.4). Catalysed by glutamate dehydrogenase (NADP+): BIW12_07290; glutamate synthase (NADPH) large chain: BIW12_02105; glutamate synthase (NADPH) small chain: gltD (BIW12_02110).
D-Erythrose 4-phosphate + Glycerone phosphate <=> Sedoheptulose 1,7-bisphosphate. Sedoheptulose 1,7-bisphosphate <=> Glycerone phosphate + D-Erythrose 4-phosphate (R01829, EC 4.1.2.13). Catalysed by fructose-bisphosphate aldolase, class II: BIW12_04240.
5'-Methylthioadenosine <=> 5-Methylthio-D-ribose. 5'-Methylthioadenosine + H2O <=> Adenine + 5-Methylthio-D-ribose (R01401, EC 3.2.2.9). Catalysed by adenosylhomocysteine nucleosidase: BIW12_12635.
15-cis-Phytoene <=> all-trans-Phytofluene. 15-cis-Phytoene + Acceptor <=> all-trans-Phytofluene + Reduced acceptor (R09692, EC 1.3.99.28, 1.3.99.29, 1.3.99.31). Catalysed by phytoene desaturase: BIW12_02285.
all-trans-Phytofluene <=> all-trans-zeta-Carotene. all-trans-Phytofluene + Acceptor <=> all-trans-zeta-Carotene + Reduced acceptor (R04787, EC 1.3.99.28, 1.3.99.29, 1.3.99.31). Catalysed by phytoene desaturase: BIW12_02285.
all-trans-zeta-Carotene <=> all-trans-Neurosporene. all-trans-zeta-Carotene + Reduced acceptor + Oxygen <=> all-trans-Neurosporene + 2 H2O + Acceptor (R04798, EC 1.3.99.26, 1.3.99.28, 1.3.99.31). Catalysed by phytoene desaturase: BIW12_02285.
all-trans-Neurosporene <=> Lycopene. all-trans-Neurosporene + Reduced acceptor + Oxygen <=> Lycopene + Acceptor + 2 H2O (R04800, EC 1.3.99.26, 1.3.99.31). Catalysed by phytoene desaturase: BIW12_02285.
Glutaryl-CoA <=> Crotonoyl-CoA. Glutaryl-CoA + Electron-transferring flavoprotein <=> Crotonoyl-CoA + Reduced electron-transferring flavoprotein + CO2 (R02488, EC 1.3.8.6). Catalysed by glutaryl-CoA dehydrogenase: BIW12_04795.
L-2-Aminoadipate 6-semialdehyde <=> L-2-Aminoadipate (R13037). Catalysed by L-aminoadipate-semialdehyde dehydrogenase: BIW12_05820.
2-Phosphoglycolate <=> Glycolate. 2-Phosphoglycolate + H2O <=> Glycolate + Orthophosphate (R01334, EC 3.1.3.18). Catalysed by phosphoglycolate phosphatase: BIW12_13070.
Malonyl-[acp] methyl ester <=> 3-Ketoglutaryl-[acp] methyl ester. Malonyl-[acp] methyl ester + Malonyl-[acyl-carrier protein] <=> 3-Ketoglutaryl-[acp] methyl ester + CO2 + Acyl-carrier protein (R10115, EC 2.3.1.179). Catalysed by 3-oxoacyl-[acyl-carrier-protein] synthase II: BIW12_05600.
3-Ketoglutaryl-[acp] methyl ester <=> 3-Hydroxyglutaryl-[acp] methyl ester. 3-Ketoglutaryl-[acp] methyl ester + NADPH + H+ <=> 3-Hydroxyglutaryl-[acp] methyl ester + NADP+ (R10116, EC 1.1.1.100). Catalysed by 3-oxoacyl-[acyl-carrier protein] reductase: BIW12_14485.
Glutaryl-[acp] methyl ester <=> 3-Ketopimeloyl-[acp] methyl ester. Glutaryl-[acp] methyl ester + Malonyl-[acyl-carrier protein] <=> 3-Ketopimeloyl-[acp] methyl ester + CO2 + Acyl-carrier protein (R10119, EC 2.3.1.179). Catalysed by 3-oxoacyl-[acyl-carrier-protein] synthase II: BIW12_05600.
3-Ketopimeloyl-[acp] methyl ester <=> 3-Hydroxypimeloyl-[acp] methyl ester. 3-Ketopimeloyl-[acp] methyl ester + NADPH + H+ <=> 3-Hydroxypimeloyl-[acp] methyl ester + NADP+ (R10120, EC 1.1.1.100). Catalysed by 3-oxoacyl-[acyl-carrier protein] reductase: BIW12_14485.
Uridine <=> alpha-D-Ribose 1-phosphate. Uridine + Orthophosphate <=> Uracil + alpha-D-Ribose 1-phosphate (R01876, EC 2.4.2.3). Catalysed by uridine phosphorylase: BIW12_14285.
2-Methoxy-6-all-trans-polyprenyl-1,4-benzoquinol <=> 5-Methoxy-2-methyl-3-(all-trans-polyprenyl)benzene-1,4-diol. S-Adenosyl-L-methionine + 2-Methoxy-6-all-trans-polyprenyl-1,4-benzoquinol <=> S-Adenosyl-L-homocysteine + 5-Methoxy-2-methyl-3-(all-trans-polyprenyl)benzene-1,4-diol (R09737, EC 2.1.1.201). Catalysed by demethylmenaquinone methyltransferase / 2-methoxy-6-polyprenyl-1,4-benzoquinol methylase: BIW12_04220.
UDP-glucose <=> UDP-glucuronate. UDP-glucose + H2O + 2 NAD+ <=> UDP-glucuronate + 2 NADH + 2 H+ (R00286, EC 1.1.1.22). Catalysed by UDPglucose 6-dehydrogenase: BIW12_03405.
D-Xylulose <=> D-Xylulose 5-phosphate. ATP + D-Xylulose <=> ADP + D-Xylulose 5-phosphate (R01639, EC 2.7.1.17). Catalysed by xylulokinase: BIW12_04620.
(GlcA)2 (GlcNAc)2 (S)2 <=> (GlcA)2 (GlcNAc)1 (S)2. G13038 + H2O <=> G13039 + N-Acetyl-D-glucosamine (R07816, EC 3.2.1.50). Catalysed by alpha-N-acetylglucosaminidase: BIW12_10080.
Phenylacetyl-CoA <=> 2-(1,2-Epoxy-1,2-dihydrophenyl)acetyl-CoA. Phenylacetyl-CoA + Oxygen + NADPH + H+ <=> 2-(1,2-Epoxy-1,2-dihydrophenyl)acetyl-CoA + H2O + NADP+ (R09838, EC 1.14.13.149). Catalysed by ring-1,2-phenylacetyl-CoA epoxidase subunit PaaE: BIW12_06410.
(3S)-3-Hydroxyadipyl-CoA <=> 3-Oxoadipyl-CoA. (3S)-3-Hydroxyadipyl-CoA + NAD+ <=> 3-Oxoadipyl-CoA + NADH + H+ (R06941, EC 1.1.1.157). Catalysed by 3-hydroxybutyryl-CoA dehydrogenase: BIW12_13980.
3-Oxoadipyl-CoA <=> Succinyl-CoA. Succinyl-CoA + Acetyl-CoA <=> CoA + 3-Oxoadipyl-CoA (R00829, EC 2.3.1.16). Catalysed by acetyl-CoA acyltransferase: BIW12_01355.
Coproporphyrin III <=> Fe-coproporphyrin III. Fe-coproporphyrin III + 2 H+ <=> Coproporphyrin III + Fe2+ (R11329, EC 4.99.1.9). Catalysed by protoporphyrin/coproporphyrin ferrochelatase: BIW12_06825.
(Z)-But-2-ene-1,2,3-tricarboxylate <=> (2S,3R)-3-Hydroxybutane-1,2,3-tricarboxylate. (2S,3R)-3-Hydroxybutane-1,2,3-tricarboxylate <=> (Z)-But-2-ene-1,2,3-tricarboxylate + H2O (R04425, EC 4.2.1.99). Catalysed by aconitate hydratase 2 / 2-methylisocitrate dehydratase: BIW12_11035; aconitate hydratase A / 2-methylisocitrate dehydratase: BIW12_11040.
L-Leucine <=> 4-Methyl-2-oxopentanoate. L-Leucine + 2-Oxoglutarate <=> 4-Methyl-2-oxopentanoate + L-Glutamate (R01090, EC 2.6.1.42). Catalysed by branched-chain amino acid aminotransferase: BIW12_01420, BIW12_01630.
3-Methylcrotonyl-CoA <=> 3-Methylglutaconyl-CoA. ATP + 3-Methylcrotonyl-CoA + HCO3- <=> ADP + Orthophosphate + 3-Methylglutaconyl-CoA (R04138, EC 6.4.1.4). Catalysed by 3-methylcrotonyl-CoA carboxylase beta subunit: BIW12_15175.
(S)-3-Hydroxy-3-methylglutaryl-CoA <=> Acetoacetate. (S)-3-Hydroxy-3-methylglutaryl-CoA <=> Acetyl-CoA + Acetoacetate (R01360, EC 4.1.3.4). Catalysed by hydroxymethylglutaryl-CoA lyase: BIW12_04380.
D-Glyceraldehyde 3-phosphate + Pyruvate <=> 1-Deoxy-D-xylulose 5-phosphate. Pyruvate + D-Glyceraldehyde 3-phosphate <=> 1-Deoxy-D-xylulose 5-phosphate + CO2 (R05636, EC 2.2.1.7). Catalysed by 1-deoxy-D-xylulose-5-phosphate synthase: BIW12_08160.
Anthraniloyl-CoA <=> 2-Methylquinolin-4-ol. Anthraniloyl-CoA + 2 Malonyl-CoA <=> 2-Methylquinolin-4-ol + 3 CO2 + 3 CoA (R12049, EC 2.3.1.-). Catalysed by acyl carrier protein: BIW12_05595.
Indoleglycerol phosphate <=> Indole. Indoleglycerol phosphate <=> Indole + D-Glyceraldehyde 3-phosphate (R02340, EC 4.2.1.20). Catalysed by tryptophan synthase alpha chain: BIW12_01880; tryptophan synthase beta chain: BIW12_01870.
Acetate <=> Acetyl-CoA. ATP + Acetate + CoA <=> AMP + Diphosphate + Acetyl-CoA (R00235, EC 6.2.1.1). Catalysed by acetyl-CoA synthetase: BIW12_04505, BIW12_14365.
5,10-Methylenetetrahydrofolate <=> 5-Methyltetrahydrofolate. 5-Methyltetrahydrofolate + NAD+ <=> 5,10-Methylenetetrahydrofolate + NADH + H+ (R07168, EC 1.5.1.54). Catalysed by methylenetetrahydrofolate reductase (NADH): BIW12_04115.
2-Oxo-3-hydroxy-4-phosphobutanoate <=> O-Phospho-4-hydroxy-L-threonine. O-Phospho-4-hydroxy-L-threonine + 2-Oxoglutarate <=> 2-Oxo-3-hydroxy-4-phosphobutanoate + L-Glutamate (R05085, EC 2.6.1.52). Catalysed by phosphoserine aminotransferase: BIW12_15540.
3-Amino-2-oxopropyl phosphate <=> Pyridoxine phosphate. 3-Amino-2-oxopropyl phosphate + 1-Deoxy-D-xylulose 5-phosphate <=> Pyridoxine phosphate + Orthophosphate + 2 H2O (R05838, EC 2.6.99.2). Catalysed by pyridoxine 5-phosphate synthase: BIW12_08915.
Pyridoxine phosphate <=> Pyridoxal phosphate. Pyridoxine phosphate + Oxygen <=> Hydrogen peroxide + Pyridoxal phosphate (R00278, EC 1.4.3.5). Catalysed by pyridoxamine 5'-phosphate oxidase: BIW12_00585.
D-Glyceraldehyde 3-phosphate <=> 3-Phospho-D-glycerate. D-Glyceraldehyde 3-phosphate + NADP+ + H2O <=> 3-Phospho-D-glycerate + NADPH + H+ (R01058, EC 1.2.1.9). Catalysed by glyceraldehyde-3-phosphate dehydrogenase (NADP+): BIW12_00265.
IMP <=> Inosine. IMP + H2O <=> Inosine + Orthophosphate (R01126, EC 3.1.3.5). Catalysed by 5'-nucleotidase: BIW12_08685; 5'/3'-nucleotidase: BIW12_04300.
AMP <=> Adenosine. AMP + H2O <=> Adenosine + Orthophosphate (R00183, EC 3.1.3.5). Catalysed by 5'-nucleotidase: BIW12_08685; 5'/3'-nucleotidase: BIW12_04300.
Inosine <=> Hypoxanthine. Inosine + Orthophosphate <=> Hypoxanthine + alpha-D-Ribose 1-phosphate (R01863, EC 2.4.2.1). Catalysed by purine-nucleoside phosphorylase: BIW12_11715.
Thiamine <=> Thiamin diphosphate. ATP + Thiamine <=> AMP + Thiamin diphosphate (R00619, EC 2.7.6.2). Catalysed by thiamine pyrophosphokinase: BIW12_02040.
N-Formimino-L-glutamate <=> L-Glutamate. N-Formimino-L-glutamate + H2O <=> L-Glutamate + Formamide (R02285, EC 3.5.3.8). Catalysed by formiminoglutamase: BIW12_15010.
L-Threonine <=> 2-Oxobutanoate. L-Threonine <=> 2-Oxobutanoate + Ammonia (R00996, EC 4.3.1.19). Catalysed by threonine dehydratase: BIW12_10680.
(Gal)1 (GlcNAc)2 (S)1 <=> (Gal)1 (GlcNAc)1 (S)1. G13074 + H2O <=> G01391 + N-Acetyl-D-glucosamine (R07809, EC 3.2.1.52). Catalysed by hexosaminidase: BIW12_12925.
(Gal)1 (GlcNAc)2 (S)2 <=> (Gal)1 (GlcNAc)1 (S)1. G13073 + H2O <=> G01391 + N-Acetyl-D-glucosamine 6-sulfate (R07810, EC 3.2.1.52). Catalysed by hexosaminidase: BIW12_12925.
S-Adenosyl-L-homocysteine <=> S-Ribosyl-L-homocysteine. S-Adenosyl-L-homocysteine + H2O <=> S-Ribosyl-L-homocysteine + Adenine (R00194, EC 3.2.2.9). Catalysed by adenosylhomocysteine nucleosidase: BIW12_12635.
7,8-Dihydroneopterin 3'-triphosphate <=> 6-Pyruvoyltetrahydropterin. 7,8-Dihydroneopterin 3'-triphosphate <=> 6-Pyruvoyltetrahydropterin + Triphosphate (R04286, EC 4.2.3.12). Catalysed by 6-pyruvoyltetrahydropterin/6-carboxytetrahydropterin synthase: BIW12_02970, BIW12_07705.
L-Serine <=> O-Acetyl-L-serine. L-Serine + Acetyl-CoA <=> O-Acetyl-L-serine + CoA (R00586, EC 2.3.1.30). Catalysed by serine O-acetyltransferase: BIW12_03060, BIW12_15190.
Ammonia <=> L-Glutamine. ATP + L-Glutamate + Ammonia <=> ADP + Orthophosphate + L-Glutamine (R00253, EC 6.3.1.2). Catalysed by glutamine synthetase: BIW12_02880, BIW12_02885.
(2R)-3-Sulfolactate <=> 3-Sulfopyruvate. (2R)-3-Sulfolactate + NAD+ <=> 3-Sulfopyruvate + NADH + H+ (R07136, EC 1.1.1.37). Catalysed by malate dehydrogenase: BIW12_11435.
N-Acetylornithine <=> L-Ornithine. N-Acetylornithine + H2O <=> Acetate + L-Ornithine (R00669, EC 3.5.1.16). Catalysed by acetylornithine deacetylase: BIW12_00445.
L-Arginine <=> L-Ornithine + Urea. L-Arginine + H2O <=> L-Ornithine + Urea (R00551, EC 3.5.3.1). Catalysed by arginase: BIW12_13085.
4-Fumarylacetoacetate <=> Acetoacetate + Fumarate. Acetoacetate + Fumarate <=> 4-Fumarylacetoacetate + H2O (R01364, EC 3.7.1.2). Catalysed by fumarylacetoacetase: BIW12_14980.
3-Dehydrosphinganine <=> Sphinganine. Sphinganine + NADP+ <=> 3-Dehydrosphinganine + NADPH + H+ (R02978, EC 1.1.1.102). Catalysed by 3-dehydrosphinganine reductase: BIW12_14990.
L-Ribulose 5-phosphate <=> D-Xylulose 5-phosphate (R05850, EC 5.1.3.4). Catalysed by L-ribulose-5-phosphate 4-epimerase: araD (BIW12_00200).
4'-Dephosphorylated 1-PEtN-KDO-lipid A <=> H. pylori KDO-lipid A. 4'-Dephosphorylated 1-PEtN-KDO-lipid A + H2O <=> H. pylori KDO-lipid A + (R)-3-(Tetradecanoyloxy)hexadecanoic acid (R12204, EC 3.1.1.-). Catalysed by lipid A 3-O-deacylase: BIW12_07675.
GTP <=> (8S)-3',8-Cyclo-7,8-dihydroguanosine 5'-triphosphate. GTP + S-Adenosyl-L-methionine + Reduced acceptor <=> (8S)-3',8-Cyclo-7,8-dihydroguanosine 5'-triphosphate + 5'-Deoxyadenosine + L-Methionine + Acceptor (R09394, EC 4.1.99.22). Catalysed by GTP 3',8-cyclase: BIW12_13125.
Precursor Z <=> Molybdopterin. Precursor Z + 2 Thiocarboxy-[sulfur-carrier protein] <=> Molybdopterin + 2 Sulfur-carrier protein (R09395, EC 2.8.1.12). Catalysed by molybdopterin synthase catalytic subunit: BIW12_13115.
Adenylated molybdopterin <=> Molybdoenzyme molybdenum cofactor. Adenylated molybdopterin + Molybdate <=> Molybdoenzyme molybdenum cofactor + AMP + H2O (R09735, EC 2.10.1.1). Catalysed by molybdopterin molybdotransferase: BIW12_13090.
L-Serine <=> Pyruvate. L-Serine <=> Pyruvate + Ammonia (R00220, EC 4.3.1.19). Catalysed by threonine dehydratase: BIW12_10680.
8-Amino-7-(carboxyamino)nonanoate <=> Dethiobiotin. 8-Amino-7-(carboxyamino)nonanoate + ATP <=> Dethiobiotin + ADP + Orthophosphate (R12934, EC 6.3.3.3). Catalysed by dethiobiotin synthetase: BIW12_05525.
L-Glutamate + L-Cysteine <=> gamma-L-Glutamyl-L-cysteine. ATP + L-Glutamate + L-Cysteine <=> ADP + Orthophosphate + gamma-L-Glutamyl-L-cysteine (R00894, EC 6.3.2.2). Catalysed by glutamate---cysteine ligase / carboxylate-amine ligase: BIW12_14725.
UDP-2-acetamido-2-deoxy-alpha-D-ribo-hex-3-uluronate <=> UDP-2-acetamido-3-amino-2,3-dideoxy-alpha-D-glucuronate. UDP-2-acetamido-2-deoxy-alpha-D-ribo-hex-3-uluronate + L-Glutamate <=> UDP-2-acetamido-3-amino-2,3-dideoxy-alpha-D-glucuronate + 2-Oxoglutarate (R10141, EC 2.6.1.98). Catalysed by UDP-2-acetamido-2-deoxy-ribo-hexuluronate aminotransferase: BIW12_09330.
(S)-Malate <=> Pyruvate + CO2. (S)-Malate + NADP+ <=> Pyruvate + CO2 + NADPH + H+ (R00216, EC 1.1.1.40). Catalysed by malate dehydrogenase (oxaloacetate-decarboxylating)(NADP+): BIW12_13530.
1-Acyl-sn-glycerol 3-phosphate <=> Phosphatidate. Phosphatidate + CoA <=> 1-Acyl-sn-glycerol 3-phosphate + Acyl-CoA (R02241, EC 2.3.1.51). Catalysed by 1-acyl-sn-glycerol-3-phosphate acyltransferase: BIW12_06880, BIW12_07000.
Canthaxanthin <=> Phoenicoxanthin. Canthaxanthin + 2 Reduced ferredoxin + H+ + Oxygen <=> Phoenicoxanthin + 2 Oxidized ferredoxin + H2O (R07568, EC 1.14.15.24). Catalysed by beta-carotene 3-hydroxylase: BIW12_02275.
Phoenicoxanthin <=> Astaxanthin. Phoenicoxanthin + 2 Reduced ferredoxin + H+ + Oxygen <=> Astaxanthin + 2 Oxidized ferredoxin + H2O (R07572, EC 1.14.15.24). Catalysed by beta-carotene 3-hydroxylase: BIW12_02275.
1,6-Anhydro-N-acetyl-beta-muramate <=> N-Acetylmuramic acid 6-phosphate. ATP + 1,6-Anhydro-N-acetyl-beta-muramate + H2O <=> ADP + N-Acetylmuramic acid 6-phosphate (R12755, EC 2.7.1.170). Catalysed by anhydro-N-acetylmuramic acid kinase: BIW12_03800.
alpha-D-Glucose 6-phosphate <=> D-Glucose 1-phosphate. D-Glucose 1-phosphate <=> alpha-D-Glucose 6-phosphate (R00959, EC 5.4.2.2). Catalysed by phosphoglucomutase: BIW12_01540.
Pectin <=> Pectate. Pectin + n H2O <=> n Methanol + Pectate (R02362, EC 3.1.1.11). Catalysed by pectinesterase: BIW12_04675, BIW12_10185, BIW12_10315, BIW12_13235, BIW12_13265, BIW12_13315.
L-Arogenate <=> L-Phenylalanine. L-Arogenate <=> L-Phenylalanine + H2O + CO2 (R00691, EC 4.2.1.51). Catalysed by prephenate dehydratase: BIW12_04095.
L-Glutamate 5-semialdehyde <=> L-Glutamate. L-Glutamate 5-semialdehyde + NADP+ + H2O <=> L-Glutamate + NADPH + H+ (R13148, EC 1.2.1.88). Catalysed by 1-pyrroline-5-carboxylate dehydrogenase: BIW12_09470.
myo-Inositol <=> D-Glucuronate. myo-Inositol + Oxygen <=> D-Glucuronate + H2O (R01184, EC 1.13.99.1). Catalysed by inositol oxygenase: BIW12_10035.
